Path2Models BMID000000140872: Nitrogen metabolism
Organism: Lactobacillus fermentum (strain NBRC 3956 / LMG 18251)
17 reactions and 23 genes.
The model assigns no subsystems; reactions are grouped by the KEGG pathway of their KEGG reaction, so a group may be only a fragment of its pathway. Arrows are two-way because the pipeline did not curate directions.

- H(+) + L-glutamine zwitterion + ADP + phosphate ⇌ NH4(+) + ATP + L-glutamate in the intracellular. L-Glutamate:ammonia ligase (ADP-forming) (EC 6.3.1.2), encoded by LAF_1275 or MetaCyc_GJ2S_1323_MONOMER.
- H(+) + NADH(2-) + 2-oxoglutarate + L-glutamine zwitterion ⇌ NAD(+) + 2 L-glutamate in the intracellular. L-glutamate:NAD+ oxidoreductase (transaminating) (EC 1.4.1.14), encoded by LAF_0646 or LAF_1836.
- H(+) + 2-oxoglutarate + L-glutamine zwitterion + NADPH ⇌ NADP(+) + 2 L-glutamate in the intracellular. L-Glutamate:NADP+ oxidoreductase (transaminating) (EC 1.4.1.13), encoded by LAF_0646 or LAF_1836.
- H2O + NADP(+) + L-glutamate ⇌ H(+) + NH4(+) + 2-oxoglutarate + NADPH in the intracellular. L-Glutamate:NADP+ oxidoreductase (deaminating) (EC 1.4.1.13, 1.4.1.2, 1.4.1.3, 1.4.1.4), no gene assigned.
- 3 H(+) + carbamoyl phosphate(2-) + 2 ADP + phosphate ⇌ CO(2) + NH4(+) + H2O + 2 ATP in the intracellular. Carbon-dioxide:ammonia ligase (ADP-forming,carbamate-phosphorylating) (EC 6.3.4.16), encoded by LAF_0299 or MetaCyc_GJ2S_772_MONOMER or MetaCyc_GJ2S_773_MONOMER or MetaCyc_GJ2S_1208_MONOMER or MetaCyc_GJ2S_1209_MONOMER or MetaCyc_GJ2S_1249_MONOMER or MetaCyc_GJ2S_1250_MONOMER.
- H(+) + bicarbonate ⇌ CO(2) + H2O in the intracellular. carbonate hydro-lyase (carbon-dioxide-forming) (EC 1.6.5.4, 4.2.1.1), encoded by LAF_1160 or MetaCyc_GJ2S_1207_MONOMER.
- H2O + dinitrogen oxide ⇌ NH4(+) + nitric oxide in the intracellular. R09809 (EC 1.7.1.14), encoded by LAF_1643.
- 5 H(+) + nitrite + 3 NADPH ⇌ NH4(+) + 2 H2O + 3 NADP(+) in the intracellular. Nitrite reductase (NAD(P)H) (EC 1.7.1.4), no gene assigned.
- H(+) + nitrate + NADPH ⇌ nitrite + H2O + NADP(+) in the intracellular. nitrite:NADP+ oxidoreductase (EC 1.7.1.1, 1.7.1.2, 1.7.1.3), encoded by LAF_1059 or LAF_1060 or LAF_1061 or LAF_1062 or MetaCyc_GJ2S_1105_MONOMER or MetaCyc_GJ2S_1106_MONOMER or MetaCyc_GJ2S_1107_MONOMER or MetaCyc_GJ2S_1108_MONOMER.
- H2O + NADP(+) + dinitrogen oxide ⇌ H(+) + 2 nitric oxide + NADPH in the intracellular. nitrous-oxide:NADP+ oxidoreductase (EC 1.7.1.14, 1.7.2.5), encoded by LAF_1643 or MetaCyc_GJ2S_1712_MONOMER.
- H2O + 2 ferricytochrome c + dinitrogen oxide ⇌ 2 H(+) + 2 nitric oxide + 2 ferrocytochrome c in the intracellular. nitrous-oxide:ferricytochrome-c oxidoreductase (EC 1.7.2.5), encoded by LAF_1643.
- H2O + dinitrogen oxide + NAD(+) ⇌ H(+) + NADH(2-) + 2 nitric oxide in the intracellular. nitrous-oxide:NAD+ oxidoreductase (EC 1.7.1.14, 1.7.2.5, 1.7.99.7), encoded by LAF_1643.
- H(+) + NADH(2-) + nitrate ⇌ nitrite + H2O + NAD(+) in the intracellular. nitrite:NAD+ oxidoreductase (EC 1.17.3.2, 1.7.1.1, 1.7.1.2), encoded by LAF_1059 or LAF_1060 or LAF_1061 or LAF_1062.
- nitrite + H2O + an oxidized electron acceptor ⇌ nitrate + AH2 in the intracellular. nitrite:acceptor oxidoreductase (EC 1.7.99.4), encoded by LAF_1059 or LAF_1060 or LAF_1061 or LAF_1062 or MetaCyc_GJ2S_1105_MONOMER or MetaCyc_GJ2S_1106_MONOMER or MetaCyc_GJ2S_1107_MONOMER or MetaCyc_GJ2S_1108_MONOMER.
- nitrite + 2 oxidized ferredoxin + H2O ⇌ 2 reduced ferredoxin + nitrate in the intracellular. nitrite:ferredoxin oxidoreductase (EC 1.7.7.2), encoded by LAF_1059 or LAF_1060 or LAF_1061 or LAF_1062 or MetaCyc_GJ2S_1105_MONOMER or MetaCyc_GJ2S_1106_MONOMER or MetaCyc_GJ2S_1107_MONOMER or MetaCyc_GJ2S_1108_MONOMER.
- dinitrogen oxide + dinitrogen ⇌ hydrogen azide + nitric oxide in the intracellular. R09808 (EC 1.7.1.14), encoded by LAF_1643.
- ATP + carbamate ⇌ carbamoyl phosphate(2-) + ADP in the intracellular. ATP:carbamate phosphotransferase (EC 2.7.2.2, 6.3.4.16), encoded by LAF_0299.